One subsystem of AGORA2 Acinetobacter baumannii AC30, a genome-scale metabolic model of Acinetobacter baumannii AC30, version 2.01: 8 reactions and 10 genes.

1. Acetoacetyl Coenzyme A:Acetate Coa-Transferase, EC 6.2.1.16
   Acetoacetate + ATP + Coenzyme A => Acetoacetyl-CoA + AMP + Diphosphate  (cytosol)
   Genes: (Acinetobacter_baumannii_AC30__.RAST.CDS.1634 or Acinetobacter_baumannii_AC30__.RAST.CDS.498) or ((Acinetobacter_baumannii_AC30__.RAST.CDS.1634 or Acinetobacter_baumannii_AC30__.RAST.CDS.3312 or Acinetobacter_baumannii_AC30__.RAST.CDS.498) and unknown gene)

2. Acetate Coenzyme A Ligase (ADP-Forming), EC 6.2.1.13
   ATP + Coenzyme A + Propionate => ADP + hydrogenphosphate + Propanoyl-CoA  (cytosol)
   Genes: unknown gene and Acinetobacter_baumannii_AC30__.RAST.CDS.156

3. 2-Methylcitrate Synthase, EC 2.3.3.5
   Water + Oxaloacetate + Propanoyl-CoA => 2-methylcitrate(3-) + Coenzyme A + proton  (cytosol)
   Genes: Acinetobacter_baumannii_AC30__.RAST.CDS.983

4. 2-methylcitrate dehydratase, EC 4.2.1.79
   2-methylcitrate(3-) => (Z)-but-2-ene-1,2,3-tricarboxylate + Water  (cytosol)
   Genes: Acinetobacter_baumannii_AC30__.RAST.CDS.982

5. 2-Methylisocitrate Dehydratase, EC 4.2.1.99
   (Z)-but-2-ene-1,2,3-tricarboxylate + Water <=> (2S,3R)-3-hydroxybutane-1,2,3-tricarboxylate  (cytosol)
   Genes: Acinetobacter_baumannii_AC30__.RAST.CDS.2812

6. methylisocitrate lyase, EC 4.1.3.30
   (2S,3R)-3-hydroxybutane-1,2,3-tricarboxylate <=> Pyruvate + Succinate  (cytosol)
   Genes: Acinetobacter_baumannii_AC30__.RAST.CDS.984

7. Phosphate acetyltransferase, EC 2.3.1.8
   hydrogenphosphate + Propanoyl-CoA => Coenzyme A + Propanoyl phosphate  (cytosol)
   Genes: Acinetobacter_baumannii_AC30__.RAST.CDS.413

8. Propionate kinase, EC 2.7.2.1
   ADP + Propanoyl phosphate <=> ATP + Propionate  (cytosol)
   Genes: Acinetobacter_baumannii_AC30__.RAST.CDS.412

Genes: Acinetobacter_baumannii_AC30__.RAST.CDS.1634, Acinetobacter_baumannii_AC30__.RAST.CDS.498, Acinetobacter_baumannii_AC30__.RAST.CDS.3312, Acinetobacter_baumannii_AC30__.RAST.CDS.156, Acinetobacter_baumannii_AC30__.RAST.CDS.982, Acinetobacter_baumannii_AC30__.RAST.CDS.984, Acinetobacter_baumannii_AC30__.RAST.CDS.983, Acinetobacter_baumannii_AC30__.RAST.CDS.2812, Acinetobacter_baumannii_AC30__.RAST.CDS.412, Acinetobacter_baumannii_AC30__.RAST.CDS.413

Subsystem: Propanoate metabolism